EMBL GEMs Varibaculum cambriense DSM 15806: Purine and Pyrimidine Biosynthesis
Organism: Varibaculum cambriense DSM 15806
19 reactions and 18 genes.
The model file names no subsystems; reactions are grouped by the subsystem or pathway that their identifiers have in BiGG, VMH, KEGG or MetaCyc, so a group may be only a fragment of its pathway.

1. Adenylosuccinate synthase (ADSS), EC 6.3.4.4
   L-Aspartate + GTP + IMP → N6-(1,2-Dicarboxyethyl)-AMP + GDP + 2 H+ + Phosphate  (cytosol)
   Genes: F605_RS0103865 [WP_022864595_1]

2. Adenylsuccinate lyase (ADSL1r), EC 4.3.2.2
   N6-(1,2-Dicarboxyethyl)-AMP ⇌ AMP + Fumarate  (cytosol)
   Genes: WP_040765057.1

3. Adenylosuccinate lyase (ADSL2r), EC 4.3.2.2
   (S)-2-[5-Amino-1-(5-phospho-D-ribosyl)imidazole-4-carboxamido]succinate ⇌ 5-Amino-1-(5-Phospho-D-ribosyl)imidazole-4-carboxamide + Fumarate  (cytosol)
   Genes: WP_040765057.1

4. Phosphoribosylaminoimidazolecarboxamide formyltransferase (AICART), EC 2.1.2.3
   10-Formyltetrahydrofolate + 5-Amino-1-(5-Phospho-D-ribosyl)imidazole-4-carboxamide ⇌ 5-Formamido-1-(5-phospho-D-ribosyl)imidazole-4-carboxamide + 5,6,7,8-Tetrahydrofolate  (cytosol)
   Genes: purH [WP_022864224_1]

5. IMP cyclohydrolase (IMPC), EC 3.5.4.10
   H2O + IMP ⇌ 5-Formamido-1-(5-phospho-D-ribosyl)imidazole-4-carboxamide  (cytosol)
   Genes: purH [WP_022864224_1]

6. Aspartate carbamoyltransferase (ASPCT), EC 2.1.3.2
   L-Aspartate + Carbamoyl phosphate → N-Carbamoyl-L-aspartate + H+ + Phosphate  (cytosol)
   Genes: pyrB [WP_022865181_1]

7. Dihydroorotase (DHORTS), EC 3.5.2.3
   (S)-Dihydroorotate + H2O ⇌ N-Carbamoyl-L-aspartate + H+  (cytosol)
   Genes: pyrB [WP_022865181_1] or F605_RS0107240 [WP_022865222_1]

8. Dihydoorotic acid dehydrogenase (quinone8) (DHORD2)
   (S)-Dihydroorotate + Ubiquinone-8 → Orotate + Ubiquinol-8  (cytosol)
   Genes: F605_RS0100870 [WP_022864028_1]

9. Orotate phosphoribosyltransferase (ORPT), EC 2.4.2.10
   Orotidine 5'-phosphate + Diphosphate ⇌ Orotate + 5-Phospho-alpha-D-ribose 1-diphosphate  (cytosol)
   Genes: pyrE [WP_022864169_1]

10. Glutamine phosphoribosyldiphosphate amidotransferase (GLUPRT), EC 2.4.2.14
   L-Glutamine + H2O + 5-Phospho-alpha-D-ribose 1-diphosphate → L-Glutamate + Diphosphate + 5-Phospho-beta-D-ribosylamine  (cytosol)
   Genes: purF [WP_022865179_1] or WP_081639151.1

11. Phosphoribosylglycinamide synthase (PRAGSr), EC 6.3.4.13
   ATP + Glycine + 5-Phospho-beta-D-ribosylamine ⇌ ADP + N1-(5-Phospho-D-ribosyl)glycinamide + H+ + Phosphate  (cytosol)
   Genes: purD [WP_022865178_1]

12. GAR transformylase-T (GART), EC 2.1.2.-
   ATP + Formate + N1-(5-Phospho-D-ribosyl)glycinamide → ADP + N2-Formyl-N1-(5-phospho-D-ribosyl)glycinamide + H+ + Phosphate  (cytosol)
   Genes: purT [WP_022864549_1]

13. Phosphoribosylformylglycinamidine synthase (PRFGS), EC 6.3.5.3
   ATP + N2-Formyl-N1-(5-phospho-D-ribosyl)glycinamide + L-Glutamine + H2O → ADP + 2-(Formamido)-N1-(5-phospho-D-ribosyl)acetamidine + L-Glutamate + H+ + Phosphate  (cytosol)
   Genes: F605_RS10405 [WP_022865174_1]

14. Phosphoribosylaminoimidazole synthase (PRAIS), EC 6.3.3.1
   ATP + 2-(Formamido)-N1-(5-phospho-D-ribosyl)acetamidine → ADP + 5-amino-1-(5-phospho-D-ribosyl)imidazole + 2 H+ + Phosphate  (cytosol)
   Genes: WP_051132150.1

15. Dihydroorotic acid (menaquinone-8) (DHORD5)
   (S)-Dihydroorotate + Menaquinone 8 → Menaquinol 8 + Orotate  (cytosol)
   Genes: F605_RS0100870 [WP_022864028_1]

16. GMP synthase (GMPS), EC 6.3.5.2
   ATP + Ammonium + Xanthosine 5'-phosphate → AMP + GMP + 2 H+ + Diphosphate  (cytosol)
   Genes: F605_RS0104900 [WP_022864788_1]

17. GMP synthase (GMPS2), EC 6.3.5.2
   ATP + L-Glutamine + H2O + Xanthosine 5'-phosphate → AMP + L-Glutamate + GMP + 2 H+ + Diphosphate  (cytosol)
   Genes: F605_RS0104900 [WP_022864788_1] or guaA [WP_022865152_1]

18. Orotidine-5'-phosphate decarboxylase (OMPDC), EC 4.1.1.23
   H+ + Orotidine 5'-phosphate → CO2 + UMP  (cytosol)
   Genes: pyrF [WP_022865223_1]

19. Phosphoribosylaminoimidazolesuccinocarboxamide synthase (PRASCSi), EC 6.3.2.6
   5-amino-1-(5-phospho-D-ribosyl)imidazole-4-carboxylate + L-Aspartate + ATP → (S)-2-[5-Amino-1-(5-phospho-D-ribosyl)imidazole-4-carboxamido]succinate + ADP + H+ + Phosphate  (cytosol)
   Genes: purC [WP_022865176_1] or F605_RS0103930 [WP_051132115_1]

Genes: WP_040765057.1, F605_RS0103865, purH, pyrB, F605_RS0100870, F605_RS0107240, purT, purF, WP_081639151.1, F605_RS0104900, guaA, pyrF, pyrE, purD, WP_051132150.1, purC, F605_RS0103930, F605_RS10405